A KEGG organism pathway
Organism: Thermoanaerobacter sp. X513 (Prokaryotes > Bacteria > Clostridia > Thermoanaerobacter)
The steps and any description are KEGG's general ones. This genome's genes are matched to them by orthology.

Reactions
  UDP-glucose => UDP-glucuronate. UDP-glucose + H2O + 2 NAD+ <=> UDP-glucuronate + 2 NADH + 2 H+ (R00286, EC 1.1.1.22). Catalysed by UDPglucose 6-dehydrogenase: Thet_0655.
  D-Mannose 1-phosphate <=> GDP-mannose. GTP + D-Mannose 1-phosphate <=> Diphosphate + GDP-mannose (R00885, EC 2.7.7.13). Catalysed by mannose-1-phosphate guanylyltransferase: Thet_0657.
  D-Glucose 1-phosphate <=> UDP-glucose. UTP + D-Glucose 1-phosphate <=> Diphosphate + UDP-glucose (R00289, EC 2.7.7.9). Catalysed by UTP--glucose-1-phosphate uridylyltransferase: Thet_0697.
  N-Acetyl-alpha-D-glucosamine 1-phosphate => UDP-N-acetyl-alpha-D-glucosamine. UTP + N-Acetyl-alpha-D-glucosamine 1-phosphate <=> Diphosphate + UDP-N-acetyl-alpha-D-glucosamine (R00416, EC 2.7.7.23). Catalysed by bifunctional UDP-N-acetylglucosamine pyrophosphorylase / glucosamine-1-phosphate N-acetyltransferase: Thet_2340.

Other genes on the map
  Thet_1825: UDP-glucose 4-epimerase [K01784; EC 5.1.3.2]
  Thet_1587: mannose-6-phosphate isomerase, class I [K01809; EC 5.3.1.8]

Name of this pathway: O-Antigen nucleotide sugar biosynthesis - Thermoanaerobacter sp. X513
KEGG pathway thx00541
Class: Metabolism > Glycan biosynthesis and metabolism
